One subsystem of Cecum.out.p_ctg.gfa.seq.fa.len.linear.fa.bin.762 (ParkinsonLab/ChickenGIT_modeling), a genome-scale metabolic model of an organism or community that the file does not name: 8 reactions and 4 genes.

1. 1-Deoxy-D-xylulose-5-phosphate pyruvate-lyase (carboxylating), EC 2.2.1.7, 4.1.3.37
   H+ + Pyruvate + Glyceraldehyde3-phosphate → CO2 + 1-deoxy-D-xylulose5-phosphate  (cytosol)
   Genes: sequence_2_652162_653979
   KEGG R05636; MetaNetX MNXR97831

2. 1-Deoxy-D-xylulose-5-phosphate isomeroreductase, EC 1.1.1.267
   NADP + 2-C-methyl-D-erythritol4-phosphate ⇌ H+ + NADPH + 1-deoxy-D-xylulose5-phosphate  (cytosol)
   Genes: sequence_2_1173065_1171932
   KEGG R05688; MetaNetX MNXR97830

3. 2C-methyl-D-erythritol 2,4 cyclodiphosphate dehydratase, EC 1.17.7.3
   H+ + NADH + 2-C-methyl-D-erythritol2-4-cyclodiphosphate → H2O + NAD + 1-Hydroxy-2-methyl-2-butenyl 4-diphosphate  (cytosol)
   Genes: sequence_2_1038260_1037217

4. isopentenyl-diphosphate:NAD(P)+ oxidoreductase, EC 1.17.7.4, 1.17.1.2
   H+ + NADPH + 1-Hydroxy-2-methyl-2-butenyl 4-diphosphate → H2O + NADP + Isopentenyldiphosphate  (cytosol)
   Genes: sequence_1_550898_551746

5. dimethyallyl diphosphate:NADP+ oxidoreductase, EC 1.17.7.4, 1.17.1.2
   H+ + NADPH + 1-Hydroxy-2-methyl-2-butenyl 4-diphosphate → H2O + NADP + DMAPP  (cytosol)
   Genes: sequence_1_550898_551746

6. 1-hydroxy-2-methyl-2-(E)-butenyl 4-diphosphate reductase (dmpp), EC 1.17.7.4, 1.17.1.2
   H2O + NAD + DMAPP → H+ + NADH + 1-Hydroxy-2-methyl-2-butenyl 4-diphosphate  (cytosol)
   Genes: sequence_1_550898_551746

7. isopentenyl-diphosphate:NAD+ oxidoreductase, EC 1.17.7.4, 1.17.1.2
   H+ + NADH + 1-Hydroxy-2-methyl-2-butenyl 4-diphosphate → H2O + NAD + Isopentenyldiphosphate  (cytosol)
   Genes: sequence_1_550898_551746

8. (E)-4-hydroxy-3-methylbut-2-enyl-diphosphate synthase, EC 1.17.7.3
   2 H+ + 2-C-methyl-D-erythritol2-4-cyclodiphosphate + 2 Reducedferredoxin → H2O + 1-Hydroxy-2-methyl-2-butenyl 4-diphosphate + 2 Oxidizedferredoxin  (cytosol)
   Genes: sequence_2_1038260_1037217

Genes: sequence_2_652162_653979, sequence_2_1173065_1171932, sequence_1_550898_551746, sequence_2_1038260_1037217

Subsystem: methylerythritol phosphate pathway I